A KEGG organism pathway
Organism: Legionella pneumophila subsp. pneumophila Lorraine (serogroup 1) (Prokaryotes > Bacteria > other Gammaproteobacteria > Legionella)
Derived from the reference map by orthology, which does not show that the pathway is active here.

[Reaction sequence 1]
1) Acetyl-[acyl-carrier protein] + Malonyl-[acyl-carrier protein] => Acetoacetyl-[acp]. Acetyl-[acyl-carrier protein] + Malonyl-[acyl-carrier protein] <=> Acetoacetyl-[acp] + CO2 + Acyl-carrier protein (R04355, EC 2.3.1.179, 2.3.1.41). Catalysed by 3-oxoacyl-[acyl-carrier-protein] synthase I: LPO_0412, fabF (LPO_0411); 3-oxoacyl-[acyl-carrier-protein] synthase II: fabF (LPO_0110), fabF (LPO_1393).
2) Acetoacetyl-[acp] <=> (3R)-3-Hydroxybutanoyl-[acyl-carrier protein]. (3R)-3-Hydroxybutanoyl-[acyl-carrier protein] + NADP+ <=> Acetoacetyl-[acp] + NADPH + H+ (R04533, EC 1.1.1.100). Catalysed by 3-oxoacyl-[acyl-carrier protein] reductase: fabG (LPO_1391), fabG (LPO_2301).
3) (3R)-3-Hydroxybutanoyl-[acyl-carrier protein] <=> But-2-enoyl-[acyl-carrier protein]. (3R)-3-Hydroxybutanoyl-[acyl-carrier protein] <=> But-2-enoyl-[acyl-carrier protein] + H2O (R04428, EC 4.2.1.59). Catalysed by 3-hydroxyacyl-[acyl-carrier-protein] dehydratase: fabZ (LPO_0580).
4) But-2-enoyl-[acyl-carrier protein] <=> Butyryl-[acp]. Butyryl-[acp] + NAD+ <=> But-2-enoyl-[acyl-carrier protein] + NADH + H+ (R04429, EC 1.3.1.9). Catalysed by enoyl-[acyl-carrier protein] reductase I: fabI (LPO_2824), fabI (LPO_1920). Alternatively: Butyryl-[acp] + NADP+ <=> But-2-enoyl-[acyl-carrier protein] + NADPH + H+ (R04430, EC 1.3.1.10, 1.3.1.104). Catalysed by enoyl-[acyl-carrier protein] reductase I: fabI; enoyl-[acyl-carrier protein] reductase III: LPO_0408.
5) Butyryl-[acp] + Malonyl-[acyl-carrier protein] => 3-Oxohexanoyl-[acp]. Butyryl-[acp] + Malonyl-[acyl-carrier protein] <=> 3-Oxohexanoyl-[acp] + CO2 + Acyl-carrier protein (R04952, EC 2.3.1.179, 2.3.1.41). Catalysed by 3-oxoacyl-[acyl-carrier-protein] synthase I: LPO_0412, fabF; 3-oxoacyl-[acyl-carrier-protein] synthase II: fabF.
6) 3-Oxohexanoyl-[acp] <=> (3R)-3-Hydroxyhexanoyl-[acyl-carrier protein]. (3R)-3-Hydroxyhexanoyl-[acyl-carrier protein] + NADP+ <=> 3-Oxohexanoyl-[acp] + NADPH + H+ (R04953, EC 1.1.1.100). Catalysed by 3-oxoacyl-[acyl-carrier protein] reductase: fabG.
7) (3R)-3-Hydroxyhexanoyl-[acyl-carrier protein] <=> trans-Hex-2-enoyl-[acp]. (3R)-3-Hydroxyhexanoyl-[acyl-carrier protein] <=> trans-Hex-2-enoyl-[acp] + H2O (R04954, EC 4.2.1.59). Catalysed by 3-hydroxyacyl-[acyl-carrier-protein] dehydratase: fabZ.
8) trans-Hex-2-enoyl-[acp] <=> Hexanoyl-[acp]. Hexanoyl-[acp] + NAD+ <=> trans-Hex-2-enoyl-[acp] + NADH + H+ (R04955, EC 1.3.1.9). Catalysed by enoyl-[acyl-carrier protein] reductase I: fabI. Alternatively: Hexanoyl-[acp] + NADP+ <=> trans-Hex-2-enoyl-[acp] + NADPH + H+ (R04956, EC 1.3.1.10, 1.3.1.104). Catalysed by enoyl-[acyl-carrier protein] reductase I: fabI; enoyl-[acyl-carrier protein] reductase III: LPO_0408.
9) Hexanoyl-[acp] + Malonyl-[acyl-carrier protein] => 3-Oxooctanoyl-[acp]. Hexanoyl-[acp] + Malonyl-[acyl-carrier protein] <=> 3-Oxooctanoyl-[acp] + CO2 + Acyl-carrier protein (R04957, EC 2.3.1.179, 2.3.1.41). Catalysed by 3-oxoacyl-[acyl-carrier-protein] synthase I: LPO_0412, fabF; 3-oxoacyl-[acyl-carrier-protein] synthase II: fabF.
10) 3-Oxooctanoyl-[acp] <=> (3R)-3-Hydroxyoctanoyl-[acyl-carrier protein]. (3R)-3-Hydroxyoctanoyl-[acyl-carrier protein] + NADP+ <=> 3-Oxooctanoyl-[acp] + NADPH + H+ (R04536, EC 1.1.1.100). Catalysed by 3-oxoacyl-[acyl-carrier protein] reductase: fabG.
11) (3R)-3-Hydroxyoctanoyl-[acyl-carrier protein] <=> trans-Oct-2-enoyl-[acp]. (3R)-3-Hydroxyoctanoyl-[acyl-carrier protein] <=> trans-Oct-2-enoyl-[acp] + H2O (R04537, EC 4.2.1.59). Catalysed by 3-hydroxyacyl-[acyl-carrier-protein] dehydratase: fabZ.
12) trans-Oct-2-enoyl-[acp] <=> Octanoyl-[acp]. Octanoyl-[acp] + NAD+ <=> trans-Oct-2-enoyl-[acp] + NADH + H+ (R04958, EC 1.3.1.9). Catalysed by enoyl-[acyl-carrier protein] reductase I: fabI. Alternatively: Octanoyl-[acp] + NADP+ <=> trans-Oct-2-enoyl-[acp] + NADPH + H+ (R04959, EC 1.3.1.10, 1.3.1.104). Catalysed by enoyl-[acyl-carrier protein] reductase I: fabI; enoyl-[acyl-carrier protein] reductase III: LPO_0408.
13) Octanoyl-[acp] + Malonyl-[acyl-carrier protein] => 3-Oxodecanoyl-[acp]. Octanoyl-[acp] + Malonyl-[acyl-carrier protein] <=> 3-Oxodecanoyl-[acp] + CO2 + Acyl-carrier protein (R04960, EC 2.3.1.179, 2.3.1.41). Catalysed by 3-oxoacyl-[acyl-carrier-protein] synthase I: LPO_0412, fabF; 3-oxoacyl-[acyl-carrier-protein] synthase II: fabF.
14) 3-Oxodecanoyl-[acp] <=> (3R)-3-Hydroxydecanoyl-[acyl-carrier protein]. (3R)-3-Hydroxydecanoyl-[acyl-carrier protein] + NADP+ <=> 3-Oxodecanoyl-[acp] + NADPH (R04534, EC 1.1.1.100). Catalysed by 3-oxoacyl-[acyl-carrier protein] reductase: fabG.
15) (3R)-3-Hydroxydecanoyl-[acyl-carrier protein] <=> trans-Dec-2-enoyl-[acp]. (3R)-3-Hydroxydecanoyl-[acyl-carrier protein] <=> trans-Dec-2-enoyl-[acp] + H2O (R04535, EC 4.2.1.59). Catalysed by 3-hydroxyacyl-[acyl-carrier-protein] dehydratase: fabZ.
16) trans-Dec-2-enoyl-[acp] <=> Decanoyl-[acp]. Decanoyl-[acp] + NAD+ <=> trans-Dec-2-enoyl-[acp] + NADH + H+ (R04961, EC 1.3.1.9). Catalysed by enoyl-[acyl-carrier protein] reductase I: fabI. Alternatively: Decanoyl-[acp] + NADP+ <=> trans-Dec-2-enoyl-[acp] + NADPH + H+ (R04962, EC 1.3.1.10, 1.3.1.104). Catalysed by enoyl-[acyl-carrier protein] reductase I: fabI; enoyl-[acyl-carrier protein] reductase III: LPO_0408.
17) Decanoyl-[acp] + Malonyl-[acyl-carrier protein] => 3-Oxododecanoyl-[acp]. Decanoyl-[acp] + Malonyl-[acyl-carrier protein] <=> 3-Oxododecanoyl-[acp] + CO2 + Acyl-carrier protein (R04963, EC 2.3.1.179, 2.3.1.41). Catalysed by 3-oxoacyl-[acyl-carrier-protein] synthase I: LPO_0412, fabF; 3-oxoacyl-[acyl-carrier-protein] synthase II: fabF.
18) 3-Oxododecanoyl-[acp] <=> (3R)-3-Hydroxydodecanoyl-[acyl-carrier protein]. (3R)-3-Hydroxydodecanoyl-[acyl-carrier protein] + NADP+ <=> 3-Oxododecanoyl-[acp] + NADPH + H+ (R04964, EC 1.1.1.100). Catalysed by 3-oxoacyl-[acyl-carrier protein] reductase: fabG.
19) (3R)-3-Hydroxydodecanoyl-[acyl-carrier protein] <=> trans-Dodec-2-enoyl-[acp]. (3R)-3-Hydroxydodecanoyl-[acyl-carrier protein] <=> trans-Dodec-2-enoyl-[acp] + H2O (R04965, EC 4.2.1.59). Catalysed by 3-hydroxyacyl-[acyl-carrier-protein] dehydratase: fabZ.
20) trans-Dodec-2-enoyl-[acp] <=> Dodecanoyl-[acyl-carrier protein]. Dodecanoyl-[acyl-carrier protein] + NAD+ <=> trans-Dodec-2-enoyl-[acp] + NADH + H+ (R04724, EC 1.3.1.9). Catalysed by enoyl-[acyl-carrier protein] reductase I: fabI. Alternatively: Dodecanoyl-[acyl-carrier protein] + NADP+ <=> trans-Dodec-2-enoyl-[acp] + NADPH + H+ (R04725, EC 1.3.1.10, 1.3.1.104). Catalysed by enoyl-[acyl-carrier protein] reductase I: fabI; enoyl-[acyl-carrier protein] reductase III: LPO_0408.
21) Dodecanoyl-[acyl-carrier protein] + Malonyl-[acyl-carrier protein] => 3-Oxotetradecanoyl-[acp]. Dodecanoyl-[acyl-carrier protein] + Malonyl-[acyl-carrier protein] <=> 3-Oxotetradecanoyl-[acp] + CO2 + Acyl-carrier protein (R04726, EC 2.3.1.179, 2.3.1.41). Catalysed by 3-oxoacyl-[acyl-carrier-protein] synthase I: LPO_0412, fabF; 3-oxoacyl-[acyl-carrier-protein] synthase II: fabF.
22) 3-Oxotetradecanoyl-[acp] <=> (3R)-3-Hydroxytetradecanoyl-[acyl-carrier protein]. (3R)-3-Hydroxytetradecanoyl-[acyl-carrier protein] + NADP+ <=> 3-Oxotetradecanoyl-[acp] + NADPH + H+ (R04566, EC 1.1.1.100). Catalysed by 3-oxoacyl-[acyl-carrier protein] reductase: fabG.
23) (3R)-3-Hydroxytetradecanoyl-[acyl-carrier protein] <=> trans-Tetradec-2-enoyl-[acp]. (3R)-3-Hydroxytetradecanoyl-[acyl-carrier protein] <=> trans-Tetradec-2-enoyl-[acp] + H2O (R04568, EC 4.2.1.59). Catalysed by 3-hydroxyacyl-[acyl-carrier-protein] dehydratase: fabZ.
24) trans-Tetradec-2-enoyl-[acp] <=> Tetradecanoyl-[acp]. Tetradecanoyl-[acp] + NAD+ <=> trans-Tetradec-2-enoyl-[acp] + NADH + H+ (R04966, EC 1.3.1.9). Catalysed by enoyl-[acyl-carrier protein] reductase I: fabI. Alternatively: Tetradecanoyl-[acp] + NADP+ <=> trans-Tetradec-2-enoyl-[acp] + NADPH + H+ (R04967, EC 1.3.1.10, 1.3.1.104). Catalysed by enoyl-[acyl-carrier protein] reductase I: fabI; enoyl-[acyl-carrier protein] reductase III: LPO_0408.
25) Tetradecanoyl-[acp] + Malonyl-[acyl-carrier protein] => 3-Oxohexadecanoyl-[acp]. Tetradecanoyl-[acp] + Malonyl-[acyl-carrier protein] <=> 3-Oxohexadecanoyl-[acp] + CO2 + Acyl-carrier protein (R04968, EC 2.3.1.179, 2.3.1.41). Catalysed by 3-oxoacyl-[acyl-carrier-protein] synthase I: LPO_0412, fabF; 3-oxoacyl-[acyl-carrier-protein] synthase II: fabF.
26) 3-Oxohexadecanoyl-[acp] <=> (3R)-3-Hydroxypalmitoyl-[acyl-carrier protein]. (3R)-3-Hydroxypalmitoyl-[acyl-carrier protein] + NADP+ <=> 3-Oxohexadecanoyl-[acp] + NADPH + H+ (R04543, EC 1.1.1.100). Catalysed by 3-oxoacyl-[acyl-carrier protein] reductase: fabG.
27) (3R)-3-Hydroxypalmitoyl-[acyl-carrier protein] <=> trans-Hexadec-2-enoyl-[acp]. (3R)-3-Hydroxypalmitoyl-[acyl-carrier protein] <=> trans-Hexadec-2-enoyl-[acp] + H2O (R04544, EC 4.2.1.59). Catalysed by 3-hydroxyacyl-[acyl-carrier-protein] dehydratase: fabZ.
28) trans-Hexadec-2-enoyl-[acp] <=> Hexadecanoyl-[acp]. Hexadecanoyl-[acp] + NAD+ <=> trans-Hexadec-2-enoyl-[acp] + NADH + H+ (R04969, EC 1.3.1.9). Catalysed by enoyl-[acyl-carrier protein] reductase I: fabI. Alternatively: Hexadecanoyl-[acp] + NADP+ <=> trans-Hexadec-2-enoyl-[acp] + NADPH + H+ (R04970, EC 1.3.1.10, 1.3.1.104). Catalysed by enoyl-[acyl-carrier protein] reductase I: fabI; enoyl-[acyl-carrier protein] reductase III: LPO_0408.

[Reaction sequence 2 (genes listed for only part of it)]
1) Acetyl-CoA <=> Malonyl-CoA. ATP + Acetyl-CoA + HCO3- <=> ADP + Orthophosphate + Malonyl-CoA (R00742, EC 6.4.1.2). Catalysed by acetyl-CoA carboxylase, biotin carboxylase subunit: accC (LPO_0529); acetyl-CoA carboxylase carboxyl transferase subunit alpha: accA (LPO_0864); acetyl-CoA carboxylase carboxyl transferase subunit beta: accD (LPO_1326); acetyl-CoA carboxylase biotin carboxyl carrier protein: accB (LPO_0530).
2) Malonyl-CoA => Malonyl-[acyl-carrier protein]. Malonyl-CoA + Acyl-carrier protein <=> CoA + Malonyl-[acyl-carrier protein] (R01626, EC 2.3.1.39). Catalysed by [acyl-carrier-protein] S-malonyltransferase: fabD (LPO_1390), LPO_2621.
3) From the substrate of step 1: Acetyl-CoA => Acetyl-[acyl-carrier protein]. Reaction R01624. No gene is listed for this step.
4) Acetyl-[acyl-carrier protein] + Malonyl-[acyl-carrier protein] => Acetoacetyl-[acp]. Reaction R04355 (LPO_0412, fabF), as in step 1 of reaction sequence 1.
Alternative to steps 3-4: Acetyl-CoA + Malonyl-[acyl-carrier protein] => Acetoacetyl-[acp]. Acetyl-CoA + Malonyl-[acyl-carrier protein] <=> Acetoacetyl-[acp] + CoA + CO2 (R10707, EC 2.3.1.180). Catalysed by 3-oxoacyl-[acyl-carrier-protein] synthase III: LPO_1661, fabH (LPO_1389), LPO_2297, fabH (LPO_2302).

[Further reactions]
Hexadecanoic acid => Palmitoyl-CoA. ATP + Hexadecanoic acid + CoA <=> AMP + Palmitoyl-CoA + Diphosphate (R01280, EC 6.2.1.3). Catalysed by long-chain-fatty-acid---CoA ligase: fadD_lidS (LPO_1568), LPO_2299, LPO_1138, LPO_1037.
Acyl-[acyl-carrier protein] + Malonyl-[acyl-carrier protein] => 3-Oxoacyl-[acyl-carrier protein]. Acyl-[acyl-carrier protein] + Malonyl-[acyl-carrier protein] <=> 3-Oxoacyl-[acyl-carrier protein] + CO2 + Acyl-carrier protein (R02768, EC 2.3.1.179, 2.3.1.41). Catalysed by 3-oxoacyl-[acyl-carrier-protein] synthase I: LPO_0412, fabF; 3-oxoacyl-[acyl-carrier-protein] synthase II: fabF.
3-Oxoacyl-[acyl-carrier protein] <=> (3R)-3-Hydroxyacyl-[acyl-carrier protein]. (3R)-3-Hydroxyacyl-[acyl-carrier protein] + NADP+ <=> 3-Oxoacyl-[acyl-carrier protein] + NADPH + H+ (R02767, EC 1.1.1.100). Catalysed by 3-oxoacyl-[acyl-carrier protein] reductase: fabG.
(3R)-3-Hydroxyacyl-[acyl-carrier protein] <=> trans-2,3-Dehydroacyl-[acyl-carrier protein]. (3R)-3-Hydroxyacyl-[acyl-carrier protein] <=> trans-2,3-Dehydroacyl-[acyl-carrier protein] + H2O (R10208, EC 4.2.1.59). Catalysed by 3-hydroxyacyl-[acyl-carrier-protein] dehydratase: fabZ.
trans-2,3-Dehydroacyl-[acyl-carrier protein] <=> Acyl-[acyl-carrier protein]. Acyl-[acyl-carrier protein] + NAD+ <=> trans-2,3-Dehydroacyl-[acyl-carrier protein] + NADH + H+ (R01403, EC 1.3.1.9). Catalysed by enoyl-[acyl-carrier protein] reductase I: fabI.
trans-2,3-Dehydroacyl-[acyl-carrier protein] <=> Acyl-[acyl-carrier protein]. Acyl-[acyl-carrier protein] + NADP+ <=> trans-2,3-Dehydroacyl-[acyl-carrier protein] + NADPH + H+ (R01404, EC 1.3.1.10, 1.3.1.104). Catalysed by enoyl-[acyl-carrier protein] reductase I: fabI; enoyl-[acyl-carrier protein] reductase III: LPO_0408.
Hexadecanoyl-[acp] + Malonyl-[acyl-carrier protein] => 3-Oxostearoyl-[acp]. Hexadecanoyl-[acp] + Malonyl-[acyl-carrier protein] <=> 3-Oxostearoyl-[acp] + Acyl-carrier protein + CO2 (R07762, EC 2.3.1.179, 2.3.1.41). Catalysed by 3-oxoacyl-[acyl-carrier-protein] synthase I: LPO_0412, fabF; 3-oxoacyl-[acyl-carrier-protein] synthase II: fabF.
3-Oxostearoyl-[acp] <=> (3R)-3-Hydroxyoctadecanoyl-[acyl-carrier protein]. 3-Oxostearoyl-[acp] + NADPH + H+ <=> (3R)-3-Hydroxyoctadecanoyl-[acyl-carrier protein] + NADP+ (R07763, EC 1.1.1.100). Catalysed by 3-oxoacyl-[acyl-carrier protein] reductase: fabG.
(3R)-3-Hydroxyoctadecanoyl-[acyl-carrier protein] <=> (2E)-Octadecenoyl-[acp]. (3R)-3-Hydroxyoctadecanoyl-[acyl-carrier protein] <=> (2E)-Octadecenoyl-[acp] + H2O (R07764, EC 2.3.1.-, 4.2.1.-). Catalysed by 3-hydroxyacyl-[acyl-carrier-protein] dehydratase: fabZ.
(2E)-Octadecenoyl-[acp] <=> Octadecanoyl-[acyl-carrier protein]. (2E)-Octadecenoyl-[acp] + NADH + H+ <=> Octadecanoyl-[acyl-carrier protein] + NAD+ (R07765, EC 1.3.1.9). Catalysed by enoyl-[acyl-carrier protein] reductase I: fabI.
Long-chain fatty acid => Long-chain acyl-CoA. ATP + Long-chain fatty acid + CoA <=> AMP + Diphosphate + Long-chain acyl-CoA (R00390, EC 6.2.1.3). Catalysed by long-chain-fatty-acid---CoA ligase: fadD_lidS, LPO_2299, LPO_1138, LPO_1037.

[Other genes on the map]
acp (LPO_1392): acyl carrier protein (ACP) [K02078]
LPO_2305: acyl carrier protein [K02078]

Name of this pathway: Fatty acid biosynthesis - Legionella pneumophila subsp. pneumophila Lorraine (serogroup 1)
KEGG pathway lpo00061
Class: Metabolism > Lipid metabolism

[Modules complete in this genome]
beta-Oxidation, acyl-CoA synthesis (M00086)
Fatty acid biosynthesis, initiation (M00082)
Fatty acid biosynthesis, elongation (M00083)
